GCF_001423985 (apachecolab/GEM-Generation-Pipeline): Central Metabolism
Organism: an organism or community that the file does not name
3 reactions and 5 genes.
The model file names no subsystems; reactions are grouped by the subsystem or pathway that their identifiers have in BiGG, VMH, KEGG or MetaCyc, so a group may be only a fragment of its pathway.

reaction | equation | compartment | EC | gene rule | PMID
IBTMr: Isobutyryl-CoA mutase | Butanoyl-CoA ⇌ Isobutyryl-CoA | cytosol | 5.4.99.13 | WP_056070153.1 | -
OCOAT1: 3-oxoacid CoA-transferase (Succinyl-CoA: acetoacetate) | Acetoacetate + Succinyl-CoA ⇌ Acetoacetyl-CoA + Succinate | cytosol | 2.8.3.5 | WP_056067297.1 | -
FRD2rpp: Fumarate reductase / succinate dehydrogenase (irreversible) (periplasmic, membrane potential dissipating) | 2 H+ [periplasm] + Menaquinone 8 [cytosol] + Succinate [cytosol] → Fumarate [cytosol] + 2 H+ [cytosol] + Menaquinol 8 [cytosol] | several | - | WP_056067614.1 and WP_056067617.1 and WP_056067622.1 | -